1496.5999.PATRIC.KEGGprot.bhi (csbl/cdifficile_diet_interactions): Pyrimidine metabolism
Organism: an organism or community that the file does not name
59 reactions and 55 genes.
The model file names no subsystems; reactions are grouped by the subsystem or pathway that their identifiers have in BiGG, VMH, KEGG or MetaCyc, so a group may be only a fragment of its pathway.
The model names genes by KEGG entries, such as ntr:B0W44_04475. These are probably homologs, not this organism's own genes.

reaction | equation | compartment | EC | gene rule | PMID
rxn32257_c: Dutp Pyrophosphatase | dUTP + H2O => dUMP + PPi + 2 H+ | cytosol | 3.6.1.19, 3.6.1.23 | ntr:B0W44_04475 or cst:CLOST_0588 or fat:DVK85_12320 or cdf:CD630_24030 | -
rxn29956_c: 5'-Nucleotidase (Dump) | H2O + dUMP => Deoxyuridine + Phosphate | cytosol | 3.1.3.5 | csh:Closa_3590 or cck:Ccar_23420 or cdf:CD630_25370 or caqu:CAQU_08040 or tco:Theco_1499 | -
rxn01800_c: Deoxycytidine aminohydrolase | H2O + H+ + Deoxycytidine <=> NH3 + Deoxyuridine | cytosol | 3.5.4.14, 3.5.4.5 | cdf:CD630_24380 | -
rxn01799_c: deoxyuridine:orthophosphate 2-deoxy-D-ribosyltransferase | Phosphate + Deoxyuridine <=> Uracil + deoxyribose-1-phosphate | cytosol | 2.4.2.1, 2.4.2.23, 2.4.2.3 | ols:Olsu_1422 or pdc:CDIF630_01374 or cdc:CD196_1084 | -
rxn01366_c: Uridine:Phosphate Alpha-D-Ribosyltransferase | Phosphate + Uridine <=> Uracil + Ribose 1-phosphate | cytosol | 2.4.2.2, 2.4.2.3 | cdf:CD630_16600 or pdc:CDIF630_01374 | -
rxn29942_c: UMP diphosphorylase | Uracil + PRPP => PPi + H+ + UMP | cytosol | 2.4.2.9 | cdf:CD630_25950 or cdf:CD630_34790 | -
rxn31059_c: Rxnqt-4150 | UMP + H2O => Uridine + Phosphate | cytosol | 3.1.3.5 | csh:Closa_3590 or cck:Ccar_23420 or cdf:CD630_25370 or caqu:CAQU_08040 or tco:Theco_1499 | -
rxn00715_c: ITP:uridine 5'-phosphotransferase | ITP + Uridine <=> H+ + IDP + UMP | cytosol | 2.7.1.48 | ial:IALB_0134 or cdf:CD630_05570 | -
rxn00707_c: ITP:cytidine 5'-phosphotransferase | ITP + Cytidine <=> CMP + H+ + IDP | cytosol | 2.7.1.48 | ial:IALB_0134 or cdf:CD630_05570 | -
rxn01679_c: dUTP:uridine 5'-phosphotransferase | Uridine + dUTP <=> dUDP + H+ + UMP | cytosol | 2.7.1.48 | ial:IALB_0134 or cdf:CD630_05570 | -
rxn01370_c: dGTP:uridine 5'-phosphotransferase | dGTP + Uridine <=> H+ + UMP + dGDP | cytosol | 2.7.1.48 | ial:IALB_0134 or cdf:CD630_05570 | -
rxn38833_c: GTP:uridine 5'-phosphotransferase | GTP + Uridine <=> GDP + H+ + UMP | cytosol | 2.7.1.48 | ial:IALB_0134 or cdf:CD630_05570 | -
rxn00712_c: UTP:uridine 5'-phosphotransferase | UTP + Uridine <=> UDP + H+ + UMP | cytosol | 2.7.1.48 | ial:IALB_0134 or cdf:CD630_05570 | -
rxn01674_c: dCTP:uridine 5'-phosphotransferase | Uridine + dCTP <=> H+ + UMP + dCDP | cytosol | 2.7.1.48 | ial:IALB_0134 or cdf:CD630_05570 | -
rxn01516_c: dTTP:uridine 5'-phosphotransferase | Uridine + TTP <=> H+ + UMP + dTDP | cytosol | 2.7.1.48 | ial:IALB_0134 or cdf:CD630_05570 | -
rxn38831_c: ATP:uridine 5'-phosphotransferase | ATP + Uridine <=> ADP + H+ + UMP | cytosol | 2.7.1.48 | ial:IALB_0134 or cdf:CD630_05570 | -
rxn01129_c: dATP:uridine 5'-phosphotransferase | dATP + Uridine <=> H+ + UMP + dADP | cytosol | 2.7.1.48 | ial:IALB_0134 or cdf:CD630_05570 | -
rxn32095_c: Ump Kinase | ATP + H+ + UMP <=> ADP + UDP | cytosol | 2.7.4.14, 2.7.4.22, 2.7.4.4 | cdf:CD630_18160 or cdf:CD630_21380 | -
rxn01128_c: dATP:cytidine 5'-phosphotransferase | dATP + Cytidine <=> dADP + CMP + H+ | cytosol | 2.7.1.48 | ial:IALB_0134 or cdf:CD630_05570 | -
rxn01515_c: dTTP:cytidine 5'-phosphotransferase | TTP + Cytidine <=> dTDP + CMP + H+ | cytosol | 2.7.1.48 | ial:IALB_0134 or cdf:CD630_05570 | -
rxn33672_c: Thymidylate Kinase | ATP + H+ + dTMP <=> ADP + dTDP | cytosol | 2.7.4.12, 2.7.4.13, 2.7.4.9 | cdf:CD630_35500 | -
rxn01705_c: dCTP:cytidine 5'-phosphotransferase | dCTP + Cytidine <=> dCDP + CMP + H+ | cytosol | 2.7.1.48 | ial:IALB_0134 or cdf:CD630_05570 | -
rxn28376_c: Cytidylate Kinase | ATP + H+ + dCMP <=> ADP + dCDP | cytosol | 2.7.4.14, 2.7.4.25 | cdf:CD630_18160 | -
rxn01510_c: dGTP:cytidine 5'-phosphotransferase | dGTP + Cytidine <=> CMP + H+ + dGDP | cytosol | 2.7.1.48 | ial:IALB_0134 or cdf:CD630_05570 | -
rxn01706_c: dUTP:cytidine 5'-phosphotransferase | dUTP + Cytidine <=> CMP + H+ + dUDP | cytosol | 2.7.1.48 | ial:IALB_0134 or cdf:CD630_05570 | -
rxn33463_c: Cytidine Deaminase | H2O + H+ + Cytidine <=> NH3 + Uridine | cytosol | 3.5.4.5 | cdf:CD630_24380 | -
rxn01648_c: Cytidine:orthophosphate alpha-D-ribosyltransferase | Cytosine + Ribose 1-phosphate => Phosphate + Cytidine | cytosol | 2.4.2.2 | cdf:CD630_16600 or pdc:CDIF630_01374 | -
rxn00368_c: UTP:cytidine 5'-phosphotransferase | UTP + Cytidine <=> UDP + CMP + H+ | cytosol | 2.7.1.48 | ial:IALB_0134 or cdf:CD630_05570 | -
rxn00365_c: ATP:cytidine 5'-phosphotransferase | ATP + Cytidine <=> ADP + CMP + H+ | cytosol | 2.7.1.-, 2.7.1.213, 2.7.1.48 | ial:IALB_0134 or cdf:CD630_05570 | -
rxn00369_c: GTP:cytidine 5'-phosphotransferase | GTP + Cytidine <=> GDP + CMP + H+ | cytosol | 2.7.1.-, 2.7.1.48 | ial:IALB_0134 or cdf:CD630_05570 | -
rxn01146_c: Thymidine:Phosphate Deoxy-Alpha-D-Ribosyltransferase | Phosphate + Thymidine <=> Thymine + deoxyribose-1-phosphate | cytosol | 2.4.2.2, 2.4.2.4 | cdf:CD630_16600 or pdc:CDIF630_01374 | -
rxn01025_c: 5-Methylcytosine aminohydrolase | 5-Methylcytosine + H2O + H+ <=> Thymine + NH3 | cytosol | 3.5.4.1 | loki:Lokiarch_40350 | -
rxn01518_c: ATP:deoxyuridine 5'-phosphotransferase | ATP + Deoxyuridine <=> ADP + H+ + dUMP | cytosol | 2.7.1.21 | - | -
rxn31917_c: Dcmp Aminohydrolase | H2O + H+ + dCMP <=> NH3 + dUMP | cytosol | 3.5.4.12 | cdf:CD630_18990 or cdf:CD630_34770 | -
rxn04464_c: 5,10-Methylenetetrahydrofolate,Nadph:Dump C-Methyltransferase | FADH2 + 5-10-Methylenetetrahydrofolate + dUMP <=> FAD + Tetrahydrofolate + dTMP | cytosol | 2.1.1.148 | cdf:CD630_00540 | -
rxn29955_c: 5'-nucleotidase (dTMP) | dTMP + H2O => Thymidine + Phosphate | cytosol | 3.1.3.35, 3.1.3.5 | csh:Closa_3590 or cck:Ccar_23420 or cdf:CD630_25370 or caqu:CAQU_08040 or tco:Theco_1499 | -
rxn29952_c: 5'-Nucleotidase (Dcmp) | dCMP + H2O => Deoxycytidine + Phosphate | cytosol | 3.1.3.-, 3.1.3.5 | csh:Closa_3590 or cck:Ccar_23420 or cdf:CD630_25370 or caqu:CAQU_08040 or tco:Theco_1499 | -
rxn32982_c: Cytidine-5'-Monophosphate Phosphohydrolase | H2O + CMP => Cytidine + Phosphate | cytosol | 3.1.3.5, 3.1.3.91 | csh:Closa_3590 or cck:Ccar_23420 or cdf:CD630_25370 or caqu:CAQU_08040 or tco:Theco_1499 | -
rxn00714_c: P1,P4-Bis(5'-Uridyl)-Tetraphosphate Uridylohydrolase | UppppU + H2O => UTP + H+ + UMP | cytosol | 3.6.1.17 | tth:TT_C1859 | -
rxn33242_c: CTP synthase | H2O + ATP + L-Glutamine + UTP => ADP + Phosphate + L-Glutamate + CTP + 2 H+ | cytosol | 6.3.4.2 | hhm:BN341_18130 | -
rxn32058_c: Utp:Ammonia Ligase (Adp-Forming) | ATP + NH3 + UTP => ADP + Phosphate + CTP + 2 H+ | cytosol | 6.3.4.2 | hhm:BN341_18130 | -
rxn38060_c: CARBPSYN-RXN | H2CO3 + H2O + 2 ATP + L-Glutamine => Carbamoylphosphate + 2 ADP + Phosphate + L-Glutamate + 2 H+ | cytosol | 6.3.5.5 | cdf:CD630_35880 or cdf:CD630_35910 or haxi:HAALTHF_04080n or cdf:CD630_35890 or ctc:CTC_01706 or cdc:CD196_3382 | -
rxn31924_c: Dihydropyrimidinase | Hydrouracil + H2O <=> 3-Ureidopropanoate + H+ | cytosol | 3.5.2.2 | cdf:CD630_20830 or cdf:CD630_31780 | -
rxn33392_c: Beta-ureidopropionase | H2O + 2 H+ + 3-Ureidopropanoate => CO2 + NH3 + beta-Alanine | cytosol | 3.5.1.6 | rge:RGE_10000 | -
rxn02190_c: 5,6-Dihydrothymine amidohydrolase | Dihydrothymine + H2O <=> 3-Ureidoisobutyrate + H+ | cytosol | 3.5.2.2 | cdf:CD630_20830 or cdf:CD630_31780 | -
rxn15490_c: 3-Ureidoisobutyrate amidohydrolase | H2O + 2 H+ + 3-Ureidoisobutyrate => L-3-Amino-isobutyrate + CO2 + NH3 | cytosol | 3.5.1.6 | rge:RGE_10000 | -
rxn19341_c: 2',3'-Cyclic UMP 3'-nucleotidohydrolase | 2',3'-Cyclic UMP + H2O <=> 3'-UMP + H+ | cytosol | 3.1.4.16 | cck:Ccar_23420 or psor:RSJ16_04585 or psor:RSJ16_04590 | -
rxn17767_c: 3'-nucleotidase (3'-UMP) | H2O + 3'-UMP => Phosphate + Uridine | cytosol | 3.1.3.6 | cck:Ccar_23420 or psor:RSJ16_04585 or psor:RSJ16_04590 | -
rxn19340_c: 2',3'-Cyclic CMP 3'-nucleotidohydrolase | 2',3'-Cyclic CMP + H2O <=> 3'-CMP + H+ | cytosol | 3.1.4.16 | cck:Ccar_23420 or psor:RSJ16_04585 or psor:RSJ16_04590 | -
rxn17766_c: 3'-nucleotidase (3'-cMP) | H2O + 3'-CMP => Phosphate + Cytidine | cytosol | 3.1.3.6 | cck:Ccar_23420 or psor:RSJ16_04585 or psor:RSJ16_04590 | -
rxn32758_c: Thioredoxin Reductase (Nadph) | NADPH + H+ + trdox <=> NADP + trdrd | cytosol | 1.6.4.5, 1.8.1.9 | chy:CHY_0560 or mkr:MKOR_10210 or pdc:CDIF630_01876 or mcht:MCHIJ_41150 or cdf:CD630_23560 or cdf:CD630_21170 | -
rxn35449_c: Dihydroorotase | N-Carbamoyl-L-aspartate + H+ <=> H2O + S-Dihydroorotate | cytosol | 3.5.2.3 | ful:C4N20_09200 or cdc:CD196_1398 or cdf:CD630_36430 | -
rxn38082_c: Dihydroorotate Dehydrogenase (Ambiguous) | S-Dihydroorotate + O2 => H2O2 + Orotate | cytosol | 1.3.3.1, 1.3.98.1 | cdc:CD196_1941 | -
rxn01361_c: (S)-Dihydroorotate:Nad+ Oxidoreductase | NAD + S-Dihydroorotate <=> NADH + H+ + Orotate | cytosol | 1.3.1.14, 1.3.3.2 | tsu:Tresu_2513 or roc:HF520_15120 or abi:Aboo_0832 or cdf:CD630_01860 | -
rxn38243_c: OPRT | PPi + H+ + Orotidylic acid <=> PRPP + Orotate | cytosol | 2.4.2.10 | cdf:CD630_01870 | -
rxn38244_c: ODCase | Orotidylic acid + H+ => CO2 + UMP | cytosol | 4.1.1.23 | cdf:CD630_35920 | -
rxn27766_c: Cytidylate Kinase | ATP + CMP + H+ <=> ADP + CDP | cytosol | 2.7.4.14, 2.7.4.25 | cdf:CD630_18160 | -
rxn16149_c: 3-Hydroxypropionate:Nadp+ Oxidoreductase | Hydracrylic acid + NADP <=> NADPH + H+ + 3-Oxopropanoate | cytosol | 1.1.1.-, 1.1.1.298 | ccun:CCUN_0826 | -
rxn00717_c: Cytosine aminohydrolase | H2O + H+ + Cytosine => NH3 + Uracil | cytosol | 3.5.4.1 | loki:Lokiarch_40350 | -